KBase model GCF_000287355.1: Lysine biosynthesis
Organism: secondary endosymbiont of Heteropsylla cubana
5 reactions and 1 gene.
The model file names no subsystems; reactions are grouped by the subsystem or pathway that their identifiers have in BiGG, VMH, KEGG or MetaCyc, so a group may be only a fragment of its pathway.

1. rxn03012 (rxn03012_c0), EC 3.5.99.-
   L-2-Amino-6-oxopimelate → H2O + H+ + tetrahydrodipicolinate  (cytosol)

2. UDP-N-acetylmuramoyl-L-alanyl-D-glutamate:(L)-meso-2,6-diaminoheptanedioate gamma-ligase (ADP-forming) (rxn02011_c0), EC 6.3.2.13
   ATP + meso-2,6-Diaminopimelate + UDP-N-acetylmuramoyl-L-alanyl-D-glutamate → ADP + Phosphate + H+ + UDP-N-acetylmuramoyl-L-alanyl-D-gamma-glutamyl-meso-2-6-diaminopimelate  (cytosol)
   Genes: A35E_RS01880

3. UDP-N-acetylmuramoyl-L-alanyl-D-glutamyl-meso-2,6-diaminoheptanedioate:D-alanyl-D-alanine ligase(ADP-forming) (rxn03164_c0), EC 6.3.2.10, 6.3.2.15
   ATP + Ala-Ala + UDP-N-acetylmuramoyl-L-alanyl-D-gamma-glutamyl-meso-2-6-diaminopimelate → ADP + Phosphate + H+ + UDP-N-acetylmuramoyl-L-alanyl-D-glutamyl-6-carboxy-L-lysyl-D-alanyl- D-alanine  (cytosol)

4. meso-2,6-diaminoheptanedioate carboxy-lyase (L-lysine-forming) (rxn00313_c0), EC 4.1.1.20
   H+ + meso-2,6-Diaminopimelate → CO2 + L-Lysine  (cytosol)

5. 2,3,4,5-Tetrahydrodipicolinate:NADP+ oxidoreductase (rxn02929_c0), EC 1.3.1.26
   NADPH + H+ + Dihydrodipicolinate → NADP + tetrahydrodipicolinate  (cytosol)